One subsystem of filtered-Reactions.tbl (DriesClose/Validation-PaRMMoSaHN), a genome-scale metabolic model of an organism or community that the file does not name: 3 reactions and 1 gene.

1. S-Adenosyl-L-methionine:uroporphyrin-III C-methyltransferase, EC 2.1.1.107
   2 S-Adenosyl-L-methionine + UroporphyrinogenIII <=> H+ + 2 S-Adenosyl-homocysteine + Precorrin 2  (cytosol)
   Genes: NOEMGP_03065

2. S-adenosyl-L-methionine:uroporphyrinogen-III C-methyltransferase, EC 2.1.1.107
   S-Adenosyl-L-methionine + UroporphyrinogenIII <=> H+ + S-Adenosyl-homocysteine + Precorrin 1  (cytosol)
   Genes: NOEMGP_03065

3. S-adenosyl-L-methionine:precorrin-1 C-methyltransferase, EC 2.1.1.107
   S-Adenosyl-L-methionine + Precorrin 1 <=> S-Adenosyl-homocysteine + Precorrin 2  (cytosol)
   Genes: NOEMGP_03065

Subsystem: factor 430 biosynthesis